blankName (saracardoso/Metabolic_Models): Starch and sucrose metabolism
Organism: Homo sapiens
38 reactions and 31 genes.

1. MAR04122, EC 1.1.1.22
   H2O + 2 NAD+ + UDP-glucose -> 3 H+ + 2 NADH + UDP-glucuronate  (cytosol)
   Genes: UGDH
   Evidence: PMID 9737970, 9850599

2. MAR04837, EC 3.2.1.28
   H2O + trehalose -> 2 glucose  (extracellular)
   Genes: TREH or PGGHG
   Evidence: PMID 5125320, 8222277, 8773341, 9427547 Closed in the default model.

3. MAR09727, EC 2.4.1.11
   UDP-glucose -> H+ + UDP + glycogen  (cytosol)
   Genes: GYS1 or GYS2 or PPP1R3C or PPP1R3B Closed in the default model.

4. MAR08568, EC 3.2.1.1
   H2O + maltodecaose -> fructose + maltononaose  (cytosol)
   Genes: LYZL1 or AMY1B or AMY1C or AMY1A or AMY2B or AMY2A Closed in the default model.

5. MAR08570, EC 3.2.1.1
   2 H2O + maltononaose -> 2 fructose + maltoheptaose  (cytosol)
   Genes: LYZL1 or AMY1B or AMY1C or AMY1A or AMY2B or AMY2A Closed in the default model.

6. MAR08572, EC 3.2.1.1
   H2O + maltoheptaose -> fructose + maltohexaose  (cytosol)
   Genes: LYZL1 or AMY1B or AMY1C or AMY1A or AMY2B or AMY2A Closed in the default model.

7. MAR08574, EC 3.2.1.1
   H2O + maltohexaose -> fructose + maltopentaose  (cytosol)
   Genes: LYZL1 or AMY1B or AMY1C or AMY1A or AMY2B or AMY2A Closed in the default model.

8. MAR08576, EC 3.2.1.1
   H2O + maltopentaose -> fructose + maltotetraose  (cytosol)
   Genes: LYZL1 or AMY1B or AMY1C or AMY1A or AMY2B or AMY2A Closed in the default model.

9. MAR08578, EC 3.2.1.1
   H2O + maltotetraose -> fructose + maltotriose  (cytosol)
   Genes: LYZL1 or AMY1B or AMY1C or AMY1A or AMY2B or AMY2A

10. MAR08591, EC 3.2.1.20
   H2O + maltotriose -> glucose + maltose  (cytosol)
   Genes: GANC or MGAM

11. MAR08582, EC 3.2.1.1
   H2O + maltose -> 2 fructose  (cytosol)
   Genes: LYZL1 or AMY1B or AMY1C or AMY1A or AMY2B or AMY2A Closed in the default model.

12. MAR08587, EC 3.2.1.20
   H2O + maltose -> 2 glucose  (cytosol)
   Genes: GANC or MGAM Closed in the default model.

13. MAR08580, EC 3.2.1.1
   H2O + maltotriose -> fructose + maltose  (cytosol)
   Genes: LYZL1 or AMY1B or AMY1C or AMY1A or AMY2B or AMY2A Closed in the default model.

14. MAR08569, EC 3.2.1.1
   H2O + maltodecaose -> glucose + maltononaose  (extracellular)
   Genes: LYZL1 or AMY1B or AMY1C or AMY1A or AMY2B or AMY2A Closed in the default model.

15. MAR08571, EC 3.2.1.1
   2 H2O + maltononaose -> 2 glucose + maltoheptaose  (extracellular)
   Genes: LYZL1 or AMY1B or AMY1C or AMY1A or AMY2B or AMY2A Closed in the default model.

16. MAR08573, EC 3.2.1.1
   H2O + maltoheptaose -> glucose + maltohexaose  (extracellular)
   Genes: LYZL1 or AMY1B or AMY1C or AMY1A or AMY2B or AMY2A Closed in the default model.

17. MAR08575, EC 3.2.1.1
   H2O + maltohexaose -> glucose + maltopentaose  (extracellular)
   Genes: LYZL1 or AMY1B or AMY1C or AMY1A or AMY2B or AMY2A Closed in the default model.

18. MAR08577, EC 3.2.1.1
   H2O + maltopentaose -> glucose + maltotetraose  (extracellular)
   Genes: LYZL1 or AMY1B or AMY1C or AMY1A or AMY2B or AMY2A Closed in the default model.

19. MAR08579, EC 3.2.1.1
   H2O + maltotetraose -> glucose + maltotriose  (extracellular)
   Genes: LYZL1 or AMY1B or AMY1C or AMY1A or AMY2B or AMY2A Closed in the default model.

20. MAR08581, EC 3.2.1.1
   H2O + maltotriose -> glucose + maltose  (extracellular)
   Genes: LYZL1 or AMY1B or AMY1C or AMY1A or AMY2B or AMY2A Closed in the default model.

21. MAR03989, EC 3.2.1.20
   H2O + maltose -> 2 glucose  (extracellular)
   Genes: CAPN3 or GAA or GANC or MGAM
   Evidence: PMID 1885588, 2141837, 3128290, 6362728, 7358666

22. MAR08592, EC 3.2.1.20
   H2O + maltotriose -> glucose + maltose  (lysosome)
   Genes: GAA Closed in the default model.

23. MAR08589, EC 3.2.1.20
   H2O + maltose -> 2 glucose  (lysosome)
   Genes: GAA Closed in the default model.

24. MAR08583, EC 3.2.1.3
   8 H2O + starch structure 1 -> 8 glucose + starch structure 2  (extracellular)
   Genes: MGAM Closed in the default model.

25. MAR08584, EC 3.2.1.10
   H2O + starch structure 2 -> glucose + maltose  (extracellular)
   Genes: SI Closed in the default model.

26. Alpha-Amylase, Extracellular (Glygn2 -> Glygn4), EC 3.2.1.1
   8 H2O + glycogenin G4G7 -> 8 glucose + Glycogen, Structure 4 (Glycogenin-1,6-{2[1,4-Glc], [1,4-Glc]})  (extracellular)
   Genes: (SLC7A9 and SLC3A1) or SLC3A2 or AMY1B or AMY1C or AMY1A or AMY2B or AMY2A Closed in the default model.

27. Oligo-1, 6-Glucosidase (Glygn4 -> Glygn5), Extracellular, EC 3.2.1.10
   H2O + Glycogen, Structure 4 (Glycogenin-1,6-{2[1,4-Glc], [1,4-Glc]}) -> glucose + Glycogen, Structure 5 (Glycogenin-2[1,4-Glc])  (extracellular)
   Genes: SI Closed in the default model.

28. Alpha, Alpha-Trehalase, EC 3.2.1.28
   H2O + trehalose -> 2 glucose  (cytosol)
   Genes: TREH or PGGHG Closed in the default model.

29. UDPglucose Pyrophosphohydrolase, EC 3.6.1.45
   H2O + UDP-glucose -> 2 H+ + UMP + glucose-1-phosphate  (extracellular)
   Genes: ENPP3 or ENPP1
   Evidence: PMID 11579996, 11946484, 12429023, 12846830, 1315502, 2822037, 2848456, 3001038, 4403504, 7532398, 7860751, 8001561

30. MAR05395, EC 2.4.1.186
   glycogenin + 8 UDP-glucose -> glycogenin G8 + 8 H+ + 8 UDP  (cytosol)
   Genes: GYG2 or GYG1
   Evidence: PMID 12133002, 4475632, 5810070

31. MAR05396, EC 2.4.1.11
   glycogenin G8 + 3 UDP-glucose -> glycogenin G11 + 3 H+ + 3 UDP  (cytosol)
   Genes: GYG2 or GYS1 or GYS2 or GYG1
   Evidence: PMID 12133002, 4475632, 5810070

32. MAR05397, EC 2.4.1.18
   glycogenin G11 -> glycogenin G4G7  (cytosol)
   Genes: GBE1
   Evidence: PMID 12133002, 4475632, 5810070

33. MAR05398, EC 2.4.1.1
   glycogenin G4G7 + 3 Pi -> 3 glucose-1-phosphate + glycogenin G4G4  (cytosol)
   Genes: PYGM or PYGL or PYGB
   Evidence: PMID 12133002, 4475632, 5810070

34. MAR08585, EC 2.7.1.106
   1,3-bisphospho-D-glycerate + glucose-1-phosphate -> 3-phospho-D-glycerate + glucose-1,6-bisphosphate  (cytosol)
   Genes: PGM2L1

35. MAR05399, EC 2.4.1.25
   glycogenin G4G4 -> glycogenin G7G1  (cytosol)
   Genes: AGL
   Evidence: PMID 12133002, 4475632, 5810070 Closed in the default model.

36. MAR05400, EC 3.2.1.33
   glycogenin G7G1 + H2O -> glucose + glycogenin G7  (cytosol)
   Genes: AGL
   Evidence: PMID 12133002, 4475632, 5810070 Closed in the default model.

37. MAR05401, EC 2.4.1.1
   glycogenin G7 + 7 Pi -> 7 glucose-1-phosphate + glycogenin  (cytosol)
   Genes: PYGM or PYGL or PYGB
   Evidence: PMID 12133002, 4475632, 5810070

38. Glycogen Debranching Enzyme, EC 3.2.1.33
   glycogenin G4G4 + H2O -> glucose + glycogenin G7  (cytosol)
   Genes: AGL
   Evidence: PMID 1374391

Genes: CAPN3, GAA, GANC, MGAM, UGDH, TREH, PGGHG, GYG2, GYG1, GYS1, GYS2, PPP1R3C, PPP1R3B, GBE1, PYGM, PYGL, PYGB, AGL, LYZL1, AMY1B, AMY1C, AMY1A, AMY2B, AMY2A, SI, PGM2L1, SLC7A9, SLC3A1, SLC3A2, ENPP3, ENPP1